O-Antigen nucleotide sugar biosynthesis - Yersinia pestis Z176003
KEGG pathway ypz00541
Organism: Yersinia pestis Z176003 (Prokaryotes > Bacteria > Enterobacteria > Yersinia)
Projected from a reference pathway through KEGG orthologs, so not all of it need apply to this organism.
Class: Metabolism > Glycan biosynthesis and metabolism

Und-P-alpha-L-Ara4N biosynthesis, UDP-Glc => UDP-L-Ara4FN => Und-P-alpha-L-Ara4N (module M00761, complete in this genome):
Step 1: UDP-glucose => UDP-glucuronate. UDP-glucose + H2O + 2 NAD+ <=> UDP-glucuronate + 2 NADH + 2 H+ (R00286, EC 1.1.1.22). Catalysed by UDPglucose 6-dehydrogenase: YPZ3_1671.
Step 2: UDP-glucuronate => UDP-L-Ara4O. UDP-glucuronate + NAD+ <=> UDP-L-Ara4O + CO2 + NADH + H+ (R07658, EC 1.1.1.305). Catalysed by UDP-4-amino-4-deoxy-L-arabinose formyltransferase / UDP-glucuronic acid dehydrogenase (UDP-4-keto-hexauronic acid decarboxylating): YPZ3_1467.
Step 3: UDP-L-Ara4O => UDP-L-Ara4N. UDP-L-Ara4O + L-Glutamate <=> UDP-L-Ara4N + 2-Oxoglutarate (R07659, EC 2.6.1.87). Catalysed by UDP-4-amino-4-deoxy-L-arabinose-oxoglutarate aminotransferase: YPZ3_1465.
Step 4: UDP-L-Ara4N => UDP-L-Ara4FN. 10-Formyltetrahydrofolate + UDP-L-Ara4N <=> Tetrahydrofolate + UDP-L-Ara4FN (R07660, EC 2.1.2.13). Catalysed by UDP-4-amino-4-deoxy-L-arabinose formyltransferase / UDP-glucuronic acid dehydrogenase (UDP-4-keto-hexauronic acid decarboxylating): YPZ3_1467.
Step 5: UDP-L-Ara4FN => Undecaprenyl phosphate alpha-L-Ara4FN. UDP-L-Ara4FN + di-trans,poly-cis-Undecaprenyl phosphate <=> Undecaprenyl phosphate alpha-L-Ara4FN + UDP (R07661, EC 2.4.2.53). Catalysed by undecaprenyl-phosphate 4-deoxy-4-formamido-L-arabinose transferase: pmrF (YPZ3_1466).
Step 6: Undecaprenyl phosphate alpha-L-Ara4FN => Undecaprenyl phosphate alpha-L-Ara4N. Undecaprenyl phosphate alpha-L-Ara4FN + H2O <=> Undecaprenyl phosphate alpha-L-Ara4N + Formate (R07662, EC 3.5.1.-). Catalysed by undecaprenyl phosphate-alpha-L-ara4FN deformylase: YPZ3_1468.

ADP-LDmanHep biosynthesis, sedoheptulose-7P => ADP-LDmanHep (module M00064, complete in this genome):
Step 1: Sedoheptulose 7-phosphate <=> D-glycero-beta-D-manno-Heptose 7-phosphate (R05645, EC 5.3.1.28). Catalysed by D-sedoheptulose 7-phosphate isomerase: gmhA (YPZ3_2849).
Step 2: D-glycero-beta-D-manno-Heptose 7-phosphate => D-glycero-beta-D-manno-Heptose 1,7-bisphosphate. ATP + D-glycero-beta-D-manno-Heptose 7-phosphate <=> ADP + D-glycero-beta-D-manno-Heptose 1,7-bisphosphate (R05646, EC 2.7.1.167). Catalysed by D-beta-D-heptose 7-phosphate kinase / D-beta-D-heptose 1-phosphate adenosyltransferase: rfaE (YPZ3_0614).
Step 3: D-glycero-beta-D-manno-Heptose 1,7-bisphosphate => D-glycero-beta-D-manno-Heptose 1-phosphate. D-glycero-beta-D-manno-Heptose 1,7-bisphosphate + H2O <=> D-glycero-beta-D-manno-Heptose 1-phosphate + Orthophosphate (R05647, EC 3.1.3.82). Catalysed by D-glycero-D-manno-heptose 1,7-bisphosphate phosphatase: YPZ3_0980.
Step 4: D-glycero-beta-D-manno-Heptose 1-phosphate => ADP-D-glycero-beta-D-manno-heptose. ATP + D-glycero-beta-D-manno-Heptose 1-phosphate <=> Diphosphate + ADP-D-glycero-beta-D-manno-heptose (R05644, EC 2.7.7.70). Catalysed by D-beta-D-heptose 7-phosphate kinase / D-beta-D-heptose 1-phosphate adenosyltransferase: rfaE.
Step 5: ADP-D-glycero-beta-D-manno-heptose <=> ADP-L-glycero-beta-D-manno-heptose (R05176, EC 5.1.3.20). Catalysed by ADP-L-glycero-D-manno-heptose 6-epimerase: rfaD (YPZ3_0053).

CMP-KDO biosynthesis, ribulose-5P => CMP-KDO (module M00063, complete in this genome):
Step 1: D-Ribulose 5-phosphate <=> D-Arabinose 5-phosphate. D-Arabinose 5-phosphate <=> D-Ribulose 5-phosphate (R01530, EC 5.3.1.13). Catalysed by arabinose-5-phosphate isomerase: YPZ3_3192.
Step 2: D-Arabinose 5-phosphate => 3-Deoxy-D-manno-octulosonate 8-phosphate. 3-Deoxy-D-manno-octulosonate 8-phosphate + Orthophosphate <=> Phosphoenolpyruvate + D-Arabinose 5-phosphate + H2O (R03254, EC 2.5.1.55). Catalysed by 2-dehydro-3-deoxyphosphooctonate aldolase (KDO 8-P synthase): kdsA (YPZ3_1798).
Step 3: 3-Deoxy-D-manno-octulosonate 8-phosphate => 3-Deoxy-D-manno-octulosonate. 3-Deoxy-D-manno-octulosonate 8-phosphate + H2O <=> 3-Deoxy-D-manno-octulosonate + Orthophosphate (R03350, EC 3.1.3.45). Catalysed by 3-deoxy-D-manno-octulosonate 8-phosphate phosphatase (KDO 8-P phosphatase): kdsC (YPZ3_3191).
Step 4: 3-Deoxy-D-manno-octulosonate => CMP-3-deoxy-D-manno-octulosonate. CTP + 3-Deoxy-D-manno-octulosonate <=> Diphosphate + CMP-3-deoxy-D-manno-octulosonate (R03351, EC 2.7.7.38). Catalysed by 3-deoxy-manno-octulosonate cytidylyltransferase (CMP-KDO synthetase): kdsB (YPZ3_1277).

dTDP-D-Fuc4NAc biosynthesis, Glc-1P => dTDP-D-Fuc4NAc (module M01025, complete in this genome):
Step 1: D-Glucose 1-phosphate => dTDP-glucose. dTTP + D-Glucose 1-phosphate <=> Diphosphate + dTDP-glucose (R02328, EC 2.7.7.24). Catalysed by glucose-1-phosphate thymidylyltransferase: rffH (YPZ3_3415).
Step 2: dTDP-glucose => dTDP-4-oxo-6-deoxy-D-glucose. dTDP-glucose <=> dTDP-4-oxo-6-deoxy-D-glucose + H2O (R06513, EC 4.2.1.46). Catalysed by dTDP-glucose 4,6-dehydratase: rffG (YPZ3_3416).
Step 3: dTDP-4-oxo-6-deoxy-D-glucose => dTDP-4-amino-4,6-dideoxy-D-galactose. dTDP-4-amino-4,6-dideoxy-D-galactose + 2-Oxoglutarate <=> dTDP-4-oxo-6-deoxy-D-glucose + L-Glutamate (R04438, EC 2.6.1.59). Catalysed by dTDP-4-amino-4,6-dideoxygalactose transaminase: rffA (YPZ3_3413).
Step 4: dTDP-4-amino-4,6-dideoxy-D-galactose => dTDP-4-acetamido-4,6-dideoxy-alpha-D-galactose. Acetyl-CoA + dTDP-4-amino-4,6-dideoxy-D-galactose <=> CoA + dTDP-4-acetamido-4,6-dideoxy-alpha-D-galactose (R10142, EC 2.3.1.210). Catalysed by dTDP-4-amino-4,6-dideoxy-D-galactose acyltransferase: wecD (YPZ3_3414).

GDP-L-Fuc biosynthesis, GDP-Man => GDP-L-Fuc (module M01016, complete in this genome):
Step 1: GDP-mannose => GDP-4-dehydro-6-deoxy-D-mannose. GDP-mannose <=> GDP-4-dehydro-6-deoxy-D-mannose + H2O (R00888, EC 4.2.1.47). Catalysed by GDPmannose 4,6-dehydratase: YPZ3_2733, YPZ3_2734.
Step 2: GDP-4-dehydro-6-deoxy-D-mannose => GDP-L-fucose. GDP-L-fucose + NADP+ <=> GDP-4-dehydro-6-deoxy-D-mannose + NADPH + H+ (R05692, EC 1.1.1.271). Catalysed by GDP-L-fucose synthase: wcaG (YPZ3_2732).

UDP-ManNAcA biosynthesis, UDP-GlcNAc => UDP-ManNAcA (module M01014, complete in this genome):
Step 1: UDP-N-acetyl-alpha-D-glucosamine <=> UDP-N-acetyl-D-mannosamine (R00420, EC 5.1.3.14). Catalysed by UDP-N-acetylglucosamine 2-epimerase (non-hydrolysing): rffE (YPZ3_3418).
Step 2: UDP-N-acetyl-D-mannosamine => UDP-N-acetyl-D-mannosaminouronate. UDP-N-acetyl-D-mannosamine + 2 NAD+ + H2O <=> UDP-N-acetyl-D-mannosaminouronate + 2 NADH + 2 H+ (R03317, EC 1.1.1.336). Catalysed by UDP-N-acetyl-D-mannosaminuronic acid dehydrogenase: rffD (YPZ3_3417).

CDP-Tyv biosynthesis, Glc-1P => CDP-Par => CDP-Tyv (module M01029, partly present):
Step 1: D-Glucose 1-phosphate <=> CDP-glucose. CTP + D-Glucose 1-phosphate <=> Diphosphate + CDP-glucose (R00956, EC 2.7.7.33). Catalysed by glucose-1-phosphate cytidylyltransferase: ddhA (YPZ3_2744).
Step 2: CDP-glucose => CDP-4-dehydro-6-deoxy-D-glucose. CDP-glucose <=> CDP-4-dehydro-6-deoxy-D-glucose + H2O (R02426, EC 4.2.1.45). Catalysed by CDP-glucose 4,6-dehydratase: YPZ3_2743.
Step 3: CDP-4-dehydro-6-deoxy-D-glucose => CDP-4-dehydro-3,6-dideoxy-D-glucose. CDP-4-dehydro-3,6-dideoxy-D-glucose + NAD+ + H2O <=> CDP-4-dehydro-6-deoxy-D-glucose + NADH + H+ (R03391, EC 1.17.1.1). Catalysed by CDP-4-dehydro-6-deoxyglucose reductase, E3: ddhD (YPZ3_2745); CDP-4-dehydro-6-deoxyglucose reductase, E1: ddhC (YPZ3_2742). Alternatively: CDP-4-dehydro-3,6-dideoxy-D-glucose + NADP+ + H2O <=> CDP-4-dehydro-6-deoxy-D-glucose + NADPH + H+ (R03392, EC 1.17.1.1). Catalysed by CDP-4-dehydro-6-deoxyglucose reductase, E3: ddhD; CDP-4-dehydro-6-deoxyglucose reductase, E1: ddhC.
Step 4: CDP-4-dehydro-3,6-dideoxy-D-glucose => CDP-3,6-dideoxy-D-glucose. CDP-3,6-dideoxy-D-glucose + NADP+ <=> CDP-4-dehydro-3,6-dideoxy-D-glucose + NADPH + H+ (R04265, EC 1.1.1.342). Catalysed by CDP-paratose synthetase: prt (YPZ3_2741).
Step 5: CDP-3,6-dideoxy-D-glucose <=> CDP-3,6-dideoxy-D-mannose. Reaction R04266. No gene is listed for this step.

GDP-DDmanHep biosynthesis, sedoheptulose-7P => GDP-DDmanHep (module M01028, partly present):
Step 1: Sedoheptulose 7-phosphate <=> D-glycero-alpha-D-manno-Heptose 7-phosphate (R09769, EC 5.3.1.28). Catalysed by D-sedoheptulose 7-phosphate isomerase: gmhA.
Step 2: D-glycero-alpha-D-manno-Heptose 7-phosphate => D-glycero-alpha-D-manno-Heptose 1,7-bisphosphate. Reaction R09770. No gene is listed for this step.
Step 3: D-glycero-alpha-D-manno-Heptose 1,7-bisphosphate => D-glycero-alpha-D-manno-Heptose 1-phosphate. D-glycero-alpha-D-manno-Heptose 1,7-bisphosphate + H2O <=> D-glycero-alpha-D-manno-Heptose 1-phosphate + Orthophosphate (R09771, EC 3.1.3.83). Catalysed by D-glycero-D-manno-heptose 1,7-bisphosphate phosphatase: YPZ3_0980.
Step 4: D-glycero-alpha-D-manno-Heptose 1-phosphate => GDP-D-glycero-alpha-D-manno-heptose. Reaction R09772. No gene is listed for this step.

Further reactions:
* N-Acetyl-D-mannosamine => N-Acetyl-D-mannosamine 6-phosphate. ATP + N-Acetyl-D-mannosamine <=> ADP + N-Acetyl-D-mannosamine 6-phosphate (R02705, EC 2.7.1.60). Catalysed by N-acylmannosamine kinase: YPZ3_2660.
* D-Mannose 1-phosphate <=> GDP-mannose. GTP + D-Mannose 1-phosphate <=> Diphosphate + GDP-mannose (R00885, EC 2.7.7.13). Catalysed by mannose-1-phosphate guanylyltransferase: YPZ3_2731.
* N-Acetylneuraminate => N-Acetyl-D-mannosamine. N-Acetylneuraminate <=> N-Acetyl-D-mannosamine + Pyruvate (R01811, EC 4.1.3.3). Catalysed by N-acetylneuraminate lyase: YPZ3_2664.
* D-Glucose 1-phosphate <=> UDP-glucose. UTP + D-Glucose 1-phosphate <=> Diphosphate + UDP-glucose (R00289, EC 2.7.7.9). Catalysed by UTP--glucose-1-phosphate uridylyltransferase: galU (YPZ3_1404), galF (YPZ3_1405).
* N-Acetyl-alpha-D-glucosamine 1-phosphate => UDP-N-acetyl-alpha-D-glucosamine. UTP + N-Acetyl-alpha-D-glucosamine 1-phosphate <=> Diphosphate + UDP-N-acetyl-alpha-D-glucosamine (R00416, EC 2.7.7.23). Catalysed by bifunctional UDP-N-acetylglucosamine pyrophosphorylase / glucosamine-1-phosphate N-acetyltransferase: YPZ3_3533.

Modules complete in this genome:
* CMP-KDO biosynthesis, ribulose-5P => CMP-KDO (M00063)
* ADP-LDmanHep biosynthesis, sedoheptulose-7P => ADP-LDmanHep (M00064)
* Und-P-alpha-L-Ara4N biosynthesis, UDP-Glc => UDP-L-Ara4FN => Und-P-alpha-L-Ara4N (M00761)
* GDP-L-Fuc biosynthesis, GDP-Man => GDP-L-Fuc (M01016)
* UDP-ManNAcA biosynthesis, UDP-GlcNAc => UDP-ManNAcA (M01014)
* dTDP-D-Fuc4NAc biosynthesis, Glc-1P => dTDP-D-Fuc4NAc (M01025)
